One subsystem of AGORA2 Eubacterium rectale ERR2230060, a genome-scale metabolic model of Eubacterium rectale ERR2230060, version 2.01: 7 reactions and 5 genes.

- D-glucuronate <-> D-Fructuronate in the cytosol. glucuronate isomerase (D-glucuronate) (EC 5.3.1.12), encoded by ERR2230060.contigs.RAST.CDS.3100.
- D-Mannonate + Nicotinamide adenine dinucleotide <-> D-Fructuronate + proton + Nicotinamide adenine dinucleotide - reduced in the cytosol. Mannonate oxidoreductase (EC 1.1.1.57), encoded by ERR2230060.contigs.RAST.CDS.3098.
- D-Galacturonate <-> D-Tagaturonate in the cytosol. glucuronate isomerase (D-galacturonate) (EC 5.3.1.12), encoded by ERR2230060.contigs.RAST.CDS.3100.
- D-Mannonate -> 2-Dehydro-3-deoxy-D-gluconate + Water in the cytosol. D-mannonate hydrolyase (EC 4.2.1.8), encoded by ERR2230060.contigs.RAST.CDS.3097.
- 2-Dehydro-3-deoxy-D-gluconate + ATP -> 2-Dehydro-3-deoxy-D-gluconate 6-phosphate + ADP + proton in the cytosol. 2-dehydro-3-deoxygluconokinase (EC 2.7.1.178, 2.7.1.45), encoded by ERR2230060.contigs.RAST.CDS.3101.
- L-Ribulose 5-phosphate <-> D-xylulose 5-phosphate(2-) in the cytosol. L-ribulose-phosphate 4-epimerase (EC 5.1.3.4), encoded by ERR2230060.contigs.RAST.CDS.1938.
- aldehydo-D-xylose <-> D-xylulose in the cytosol. xylose isomerase (EC 5.3.1.5), no gene assigned.

Subsystem: Pentose and glucuronate interconversions